Glutamate metabolism in Enterococcus faecalis B3053
Subsystem of AGORA2 Enterococcus faecalis B3053, a genome-scale metabolic model of Enterococcus faecalis B3053, version 2.01. It holds 6 reactions and 6 genes.

1. glutamate racemase (GLUR), EC 5.1.1.3
   D-Glutamate <-> L-glutamate  (cytosol)
   Genes: 1157363.3.1096.peg

2. L-Alanine Transaminase (ALATA_L), EC 2.6.1.2
   2-Oxoglutarate + L-alanine <-> L-glutamate + Pyruvate  (cytosol)
   Genes: 1157363.3.1280.peg

3. Glutamine Synthetase (GLNS), EC 6.3.1.2
   ATP + L-glutamate + Ammonium -> ADP + L-glutamine + H+ + phosphate  (cytosol)
   Genes: 1157363.3.2085_18.peg

4. L-Glutamate:NADP+ oxidoreductase (transaminating) (GLUOX), EC 1.4.1.13
   2 L-glutamate + NADP+ <-> 2-Oxoglutarate + L-glutamine + H+ + NADPH  (cytosol)
   Genes: unknown gene and (SAQ_RS18100 or SAQ_RS18000)

5. glutamate synthase (NADH2) (GLUSx), EC 1.4.1.13
   2-Oxoglutarate + L-glutamine + H+ + NADH -> 2 L-glutamate + NAD+  (cytosol)
   Genes: 1157363.3.2373_2.peg

6. 1-pyrroline-5-carboxylate dehydrogenase (P5CD), EC 1.5.1.12
   1-Pyrroline-5-carboxylate + 2 H2O + NAD+ -> L-glutamate + H+ + NADH  (cytosol)

Genes: 1157363.3.1280.peg, 1157363.3.2085_18.peg, SAQ_RS18100, SAQ_RS18000, 1157363.3.1096.peg, 1157363.3.2373_2.peg